ModelinRefCondition_23dmphol_c (bgoli/cbmpy-dev): Nitrogen metabolism
Organism: an organism or community that the file does not name
5 reactions.
The model file names no subsystems; reactions are grouped by the subsystem or pathway that their identifiers have in BiGG, VMH, KEGG or MetaCyc, so a group may be only a fragment of its pathway.

1. ferredoxin-nitrate reductase (NAR_syn), EC 1.7.7.2
   2 H+ + 2 Reduced ferredoxin + Nitrate => H2O + 2 Oxidized ferredoxin + Nitric acid  (cytosol)

2. Ferredoxin-Nitrite Reductase (NOR_syn), EC 1.7.7.1
   8 H+ + 6 Reduced ferredoxin + Nitric acid => 2 H2O + Ammonium + 6 Oxidized ferredoxin  (cytosol)

3. Cyanate aminohydrolase (CYNTAH), EC 4.2.1.104
   3 H+ + Bicarbonate + Cyanate => 2 CO2 + Ammonium  (cytosol)

4. L-glutamate_ferredoxin oxidoreductase (GLMS_syn), EC 1.4.7.1
   2 H+ + 2-Oxoglutarate + L-Glutamine + 2 Reduced ferredoxin => 2 L-Glutamate + 2 Oxidized ferredoxin  (cytosol)

5. glycine cleavage system, cytosol (GLYCL_2), EC 1.4.4.2, 1.8.1.4, 2.1.2.10
   NADH + CO2 + Ammonium + 5,10-Methylenetetrahydrofolate => NAD+ + 5,6,7,8-Tetrahydrofolate + Glycine  (cytosol)